Membrane Metabolism in Flaviflexus massiliensis SIT4
Subsystem of EMBL GEMs Flaviflexus massiliensis SIT4, a genome-scale metabolic model of Flaviflexus massiliensis SIT4. It holds 10 reactions.
The model file names no subsystems; reactions are grouped by the subsystem or pathway that their identifiers have in BiGG, VMH, KEGG or MetaCyc, so a group may be only a fragment of its pathway.

1. FASm220
   3 H+ + (S)-Methylmalonyl-CoA + 2 NADPH + Arachidic acid -> CO2 + CoA + H2O + 2 NADP+ + Methyl behenic acid  (cytosol)

2. FASm240
   3 H+ + (S)-Methylmalonyl-CoA + 2 NADPH + Methyl behenic acid -> CO2 + CoA + H2O + 2 NADP+ + Dimethyl lignoceric acid  (cytosol)

3. FASm260
   3 H+ + (S)-Methylmalonyl-CoA + 2 NADPH + Dimethyl lignoceric acid -> CO2 + CoA + H2O + 2 NADP+ + Tri-methyl hexacosanoate  (cytosol)

4. FASm280
   3 H+ + (S)-Methylmalonyl-CoA + 2 NADPH + Tri-methyl hexacosanoate -> CO2 + CoA + H2O + 2 NADP+ + Tetra-methyl octacosanoate  (cytosol)

5. PDIMAS
   2 H+ + 2 Tetra-methyl octacosanoate + Phthiocerol A -> 2 H2O + Phthiocerol dimycocerosate A (Mtb)  (cytosol)

6. GGLUCT2
   5 L Glutamyl L alanine -> L-Alanine + 5-Oxoproline  (cytosol)

7. PREPTHS
   14 H+ + 2 Malonyl-CoA + 2 (S)-Methylmalonyl-CoA + 10 NADPH + Eicosanoyl-ACP (n-C20:0) -> 2 CO2 + 4 CoA + 5 H2O + 10 NADP+ + Phthiocerol precursor bound ACP  (cytosol)

8. PREPHACPH
   H2O + Phthiocerol precursor bound ACP -> Acyl carrier protein + H+ + Phthiocerol precursor  (cytosol)

9. PHTHDLS
   H+ + Phthiocerol precursor -> CO2 + Phthiodolone  (cytosol)

10. PHTHS
   S-Adenosyl-L-methionine + NADPH + Phthiodolone -> S-Adenosyl-L-homocysteine + NADP+ + Phthiocerol A  (cytosol)